Pathway: Sulfur cycle - Acinetobacter junii
KEGG pathway ajn01320
Organism: Acinetobacter junii (Prokaryotes > Bacteria > other Gammaproteobacteria > Acinetobacter)
Projected from a reference pathway through KEGG orthologs, so not all of it need apply to this organism.
Only part of this genome's gene assignments is listed here.
Class: Pathway map

Sulfur is one of the six most common chemical elements CHNOPS that constitute living organisms. This map shows a biogeochemical cycle of sulfur compounds and how different microorganisms are responsible for chemical transformations under different environments including atmospheric, hydrospheric and lithospheric environments. Details of chemical reactions and responsible enzymes are shown in map00920 for Sulfur metabolism. Here chemical transformations are represented by KEGG modules, including sulfur reduction from elemental sulfur to hydrogen sulfide by sulfur-reducing bacteria and archaea, sulfide oxidation from hydrogen sulfide to elemental sulfur by sulfur-oxidizing phototrophs, sulfur oxidataion from thiosulfate to sulfate by sulfur-oxidizing chemotrophs, dissimilatory sulfate reduction by sulfate-reducing bacteria and archaea, and assimilatory sulfate reduction by both prokaryotes and eukaryotes excluding animals.

Assimilatory sulfate reduction, sulfate => H2S (module M00176, partly present)
1. Sulfate => Adenylyl sulfate. ATP + Sulfate <=> Diphosphate + Adenylyl sulfate (R00529, EC 2.7.7.4). Catalysed by sulfate adenylyltransferase subunit 1: BVL33_07245; sulfate adenylyltransferase subunit 2: BVL33_07240.
2. Adenylyl sulfate => 3'-Phosphoadenylyl sulfate. Reaction R00509.
3. 3'-Phosphoadenylyl sulfate => Sulfite. Thioredoxin + 3'-Phosphoadenylyl sulfate <=> Thioredoxin disulfide + Sulfite + Adenosine 3',5'-bisphosphate (R02021, EC 1.8.4.8). Catalysed by phosphoadenosine phosphosulfate reductase: BVL33_14005.
4. Sulfite => Hydrogen sulfide. Hydrogen sulfide + 3 NADP+ + 3 H2O <=> Sulfite + 3 NADPH + 3 H+ (R00858, EC 1.8.1.2). Catalysed by sulfite reductase (NADPH) flavoprotein alpha-component: BVL33_14145; sulfite reductase (NADPH) hemoprotein beta-component: BVL33_14370.

Further reactions
- Hydrogen sulfide => L-Cysteine. O-Acetyl-L-serine + Hydrogen sulfide <=> L-Cysteine + Acetate (R00897, EC 2.5.1.47). Catalysed by cysteine synthase: BVL33_00240.

Modules complete in this genome
- Cysteine biosynthesis, serine => cysteine (M00021)
